# De Novo Triacylglycerol Biosynthesis TG(18:3(6Z,9Z,12Z)/22:5(4Z,7Z,10Z,13Z,16Z)/22:2(13Z,16Z)) (SMP0173277)

Organism: Rattus norvegicus
Category: Metabolite Pathway / Metabolic
Propagated by homology from SMP0024646

## Description
A triglyceride (TG, triacylglycerol, TAG, or triacylglyceride) is an ester derived from glycerol and three fatty acids. Triglycerides are the main constituents of body fat in humans and other animals, as well as vegetable fat. They are also present in the blood to enable the bidirectional transference of adipose fat and blood glucose from the liver, and are a major component of human skin oils. (Wikipedia) De novo biosynthesis of triglycerides is also known as the phosphatidic acid pathway, and it is mainly associated with the liver and adipose tissue. All membrane-localized enzymes are coloured dark green in the image. First, dihydroxyacetone phosphate (or glycerone phosphate) from glycolysis is used by the cytosolic enzyme glycerol-3-phosphate dehydrogenase [NAD(+)] to synthesize sn-glycerol 3-phosphate. Second, the mitochondrial outer membrane enzyme glycerol-3-phosphate acyltransferase esterifies an acyl-group to the sn-1 position of sn-glycerol 3-phosphate to form 1-acyl-sn-glycerol 3-phosphate (lysophosphatidic acid or LPA). The next three steps are localized to the endoplasmic reticulum membrane. The enzyme 1-acyl-sn-glycerol-3-phosphate acyltransferase converts LPA into phosphatidic acid (1,2-diacyl-sn-glycerol 3-phosphate) by esterifying an acyl-group to the sn-2 position of the glycerol backbone. Next, magnesium-dependent phosphatidate phosphatase catalyzes the conversion of phosphatidic acid into diacylglycerol. Last, the enzyme diacylglycerol O-acyltransferase synthesizes triacylglycerol from diacylglycerol and a fatty acyl-CoA.

## Proteins
Glycerol-3-phosphate dehydrogenase [NAD(+)], cytoplasmic (Gpd1, Q5I0F4)

## Metabolites
Coenzyme A; DG(18:3(6Z,9Z,12Z)/22:5(4Z,7Z,10Z,13Z,16Z)/0:0); Dihydroxyacetone phosphate; Docosadienoyl-CoA; Glycerol 3-phosphate; Hydrogen Ion; LysoPA(18:3(6Z,9Z,12Z)/0:0); NAD; NADH; Osbondoyl-CoA; PA(18:3(6Z,9Z,12Z)/22:5(4Z,7Z,10Z,13Z,16Z)); Phosphate; TG(18:3(6Z,9Z,12Z)/22:5(4Z,7Z,10Z,13Z,16Z)/22:2(13Z,16Z)); Water; γ-Linolenoyl-CoA

## Reactions among these elements
1. Dihydroxyacetone phosphate + NADH => Glycerol 3-phosphate + NAD; catalyst: Glycerol-3-phosphate dehydrogenase [NAD(+)], cytoplasmic
2. γ-Linolenoyl-CoA + Glycerol 3-phosphate => Coenzyme A + LysoPA(18:3(6Z,9Z,12Z)/0:0); catalyst: Glycerol-3-phosphate acyltransferase (Gpat2)
3. LysoPA(18:3(6Z,9Z,12Z)/0:0) + Osbondoyl-CoA => Coenzyme A + PA(18:3(6Z,9Z,12Z)/22:5(4Z,7Z,10Z,13Z,16Z)); catalyst: 1-Acyl-sn-glycerol-3-phosphate acyltransferase
4. PA(18:3(6Z,9Z,12Z)/22:5(4Z,7Z,10Z,13Z,16Z)) + Water => DG(18:3(6Z,9Z,12Z)/22:5(4Z,7Z,10Z,13Z,16Z)/0:0) + Phosphate; catalyst: Phosphatidate phosphatase
5. DG(18:3(6Z,9Z,12Z)/22:5(4Z,7Z,10Z,13Z,16Z)/0:0) + Docosadienoyl-CoA => TG(18:3(6Z,9Z,12Z)/22:5(4Z,7Z,10Z,13Z,16Z)/22:2(13Z,16Z)) + Coenzyme A; catalyst: Diacylglycerol O-acyltransferase

## References
PMID 15057822, PMID 22673903